# Benzoate degradation - Staphylococcus aureus Bmb9393 (MRSA)
KEGG pathway saur00362
Organism: Staphylococcus aureus Bmb9393 (MRSA) (Prokaryotes > Bacteria > Bacilli > Staphylococcus)
Derived from the reference map by orthology, which does not show that the pathway is active here.
Class: Metabolism > Xenobiotics biodegradation and metabolism

Reactions
* Catechol => 2-Hydroxymuconate semialdehyde. Catechol + Oxygen <=> 2-Hydroxymuconate semialdehyde (R00816, EC 1.13.11.2). Catalysed by catechol 2,3-dioxygenase: SABB_00310, SABB_01161.
* 2-Hydroxymuconate <=> gamma-Oxalocrotonate (R03966, EC 5.3.2.6). Catalysed by 4-oxalocrotonate tautomerase: SABB_06126.
* 3-Oxoadipyl-CoA => Succinyl-CoA + Acetyl-CoA. Succinyl-CoA + Acetyl-CoA <=> CoA + 3-Oxoadipyl-CoA (R00829, EC 2.3.1.16). Catalysed by acetyl-CoA acyltransferase: SABB_01621.
* 3-Hydroxypimeloyl-CoA => 3-Oxopimeloyl-CoA. 3-Hydroxypimeloyl-CoA + NAD+ <=> 3-Oxopimeloyl-CoA + NADH + H+ (R05305, EC 1.1.1.35). Catalysed by 3-hydroxyacyl-CoA dehydrogenase: SABB_01620.
* 3-Oxopimeloyl-CoA => Glutaryl-CoA. 3-Oxopimeloyl-CoA + CoA <=> Glutaryl-CoA + Acetyl-CoA (R05586, EC 2.3.1.16). Catalysed by acetyl-CoA acyltransferase: SABB_01621.
* Glutaryl-CoA => Crotonoyl-CoA. Glutaryl-CoA + Electron-transferring flavoprotein <=> Crotonoyl-CoA + Reduced electron-transferring flavoprotein + CO2 (R02488, EC 1.3.8.6). Catalysed by glutaryl-CoA dehydrogenase: SABB_01619.
* Acetoacetyl-CoA => Acetyl-CoA. 2 Acetyl-CoA <=> CoA + Acetoacetyl-CoA (R00238, EC 2.3.1.16, 2.3.1.9). Catalysed by acetyl-CoA C-acetyltransferase: vraB (SABB_00626), SABB_02275; acetyl-CoA acyltransferase: SABB_01621.
* 3-Sulfocatechol => 2-Hydroxymuconate. 3-Sulfocatechol + Oxygen + H2O <=> 2-Hydroxymuconate + Sulfite (R07795, EC 1.13.11.2). Catalysed by catechol 2,3-dioxygenase: SABB_00310, SABB_01161.
